SRR9220302.asm1 (Gibbons-Lab/2021_microbiome_course_data): Lysine metabolism
Organism: an organism or community that the file does not name
5 reactions and 4 genes.
The model file names no subsystems; reactions are grouped by the subsystem or pathway that their identifiers have in BiGG, VMH, KEGG or MetaCyc, so a group may be only a fragment of its pathway.

1. L-aminoadipate-semialdehyde dehydrogenase (NADH) (AASAD3), EC 1.2.1.31
   L 2 Aminoadipate 6 semialdehyde + H2O + NAD+ => L 2 Aminoadipate + 2 H+ + NADH  (cytosol)

2. 2 aminoadipate transaminase (AATA), EC 2.6.1.39
   2 Oxoadipate + L-Glutamate <=> L 2 Aminoadipate + 2-Oxoglutarate  (cytosol)
   Genes: k141_14_48 or k141_15_20 or k141_59_8

3. 5-aminopentanoate:2-oxoglutarate aminotransferase (APTNAT), EC 2.6.1.48
   5-Aminopentanoate + 2-Oxoglutarate <=> L-Glutamate + 5-Oxopentanoate  (cytosol)

4. Glutarate-semialdehyde:NAD+ oxidoreductase (OXPTNDH), EC 1.2.1.20
   H2O + NAD+ + 5-Oxopentanoate <=> Glutarate + 2 H+ + NADH  (cytosol)

5. Glutaryl-CoA synthetase (GLCOAS), EC 6.2.1.6
   ATP + CoA + Glutarate => ADP + Glutaryl-CoA mitochondria + Phosphate  (cytosol)
   Genes: k141_14_28

Genes: k141_14_48, k141_15_20, k141_59_8, k141_14_28